One subsystem of AGORA2 Enterococcus faecium 9731349 1, a genome-scale metabolic model of Enterococcus faecium 9731349 1, version 2.01: 15 reactions and 13 genes.

- meso-2,6-Diaminoheptanedioate + H2O + NADP+ <=> H+ + L-2-Amino-6-oxopimelate + NADPH + Ammonium in the cytosol. Meso-diaminopimelate D-dehydrogenase (EC 1.4.1.16), encoded by 1157431.3.2380.peg.
- ATP + Dihydropteroate + L-glutamate => ADP + 7,8-Dihydrofolate + H+ + phosphate in the cytosol. dihydrofolate synthase (EC 6.3.2.12), encoded by 1157431.3.918_11_19.peg.
- 7,8-Dihydrofolate + NADP+ <=> Folate + NADPH in the cytosol. dihydrofolate reductase (EC 1.5.1.3), encoded by SGC_RS13160 or SGC_RS10970 or SGC_RS12680.
- 7,8-Dihydrofolate + H+ + NADPH <=> NADP+ + 5,6,7,8-Tetrahydrofolate in the cytosol. Dihydrofolate Reductase (EC 1.5.1.3), encoded by 1157431.3.1492_12.peg or 1157431.3.1839_12.peg or 1157431.3.1938_12.peg.
- ATP + L-glutamate + 5,6,7,8-Tetrahydrofolate => ADP + H+ + phosphate + Tetrahydrofolyl-[Glu](2) in the cytosol. TetrahydrofolateL-glutamate gamma-ligase (ADP-forming) (EC 6.3.2.17), encoded by 1157431.3.918_11_19.peg.
- ATP + Formate + 5,6,7,8-Tetrahydrofolate => 10-Formyltetrahydrofolate + ADP + phosphate in the cytosol. Formate-Tetrahydrofolate Ligase (EC 6.3.2.17), encoded by SGC_RS09875.
- 10-Formyltetrahydrofolate + ATP + 4 L-glutamate => 10-formyltetrahydrofolate-[Glu](5) + ADP + 3 H2O + H+ + phosphate in the cytosol. Folylpolyglutamate Synthetase (10Fthf) (EC 6.3.2.17), encoded by SGC_RS14665 and SGC_RS14665.
- H2O + 5,10-Methenyltetrahydrofolate <=> 10-Formyltetrahydrofolate + H+ in the cytosol. Methenyltetrahydrofolate Cyclohydrolase (EC 3.5.4.9), encoded by SGC_RS09875 or (SGC_RS15180 and SGC_RS15180).
- 5-formyltetrahydrofolate(2-) + ATP => ADP + 5,10-Methenyltetrahydrofolate + phosphate in the cytosol. 5-Formethyltetrahydrofolate Cyclo-Ligase (EC 6.3.3.2), encoded by SGC_RS12655.
- 5,10-Methylenetetrahydrofolate + NADP+ <=> 5,10-Methenyltetrahydrofolate + NADPH in the cytosol. Methylenetetrahydrofolate Dehydrogenase (NADP) (EC 1.5.1.5), encoded by SGC_RS15180 and SGC_RS15180.
- 5-Methyltetrahydrofolate + NADP+ <=> 2 H+ + 5,10-Methylenetetrahydrofolate + NADPH in the cytosol. methylenetetrahydrofolate reductase NADPH2 (EC 1.5.1.20), no gene assigned.
- GTP + H2O => Formamidopyrimidine nucleoside triphosphate in the cytosol. GTP 7, 8-8, 9-Dihydrolase (EC 3.5.4.16), encoded by SGC_RS06950.
- Formamidopyrimidine nucleoside triphosphate + H2O => 2,5-Diaminopyrimidine nucleoside triphosphate + Formate + H+ in the cytosol. Formamidopyrimidine Nucleoside Triphosphate 7, 8-8, 9-Dihydrolase (EC 3.5.4.16), encoded by SGC_RS06950.
- 2,5-Diaminopyrimidine nucleoside triphosphate => 2,5-Diamino-6-(5-triphosphoryl-3,4-trihydroxy-2-oxopentyl)- amino-4-oxopyrimidine in the cytosol. GTP 7, 8-8, 9-Dihydrolase (EC 3.5.4.16), encoded by SGC_RS06950.
- 7,8-dihydroneopterin 3-triphosphate(4-) + H2O => 2,5-Diamino-6-(5-triphosphoryl-3,4-trihydroxy-2-oxopentyl)- amino-4-oxopyrimidine in the cytosol. 2-Amino-4-Hydroxy-6- (Erythro-1, 2, 3-Trihydroxypropyl) Dihydropteridine Triphosphate 7, 8-8, 9-Dihydrolase (EC 3.5.4.16), encoded by SGC_RS06950.

Genes: 1157431.3.2380.peg, SGC_RS13160, SGC_RS10970, SGC_RS12680, 1157431.3.1492_12.peg, 1157431.3.1839_12.peg, 1157431.3.1938_12.peg, 1157431.3.918_11_19.peg, SGC_RS14665, SGC_RS12655, SGC_RS09875, SGC_RS15180, SGC_RS06950

Subsystem: Folate metabolism